# Metabolic pathways - Flavihumibacter rivuli (part 6 of 6)
KEGG pathway flv01100
Organism: Flavihumibacter rivuli (Prokaryotes > Bacteria > Bacteroidota > Flavihumibacter)
Genes are placed on KEGG's reference pathway by orthology. The organism may not use every step.
Only part of this genome's gene assignments is listed here.

Further reactions:
Maltose <=> D-Glucose. Amylose + n D-Glucose <=> n Maltose (R05196, EC 2.4.1.25). Catalysed by 4-alpha-glucanotransferase: KJS94_05160.
O-Acetyl-L-serine <=> S-Sulfo-L-cysteine. O-Acetyl-L-serine + Thiosulfate <=> S-Sulfo-L-cysteine + Acetate (R03132, EC 2.5.1.144). Catalysed by S-sulfo-L-cysteine synthase (O-acetyl-L-serine-dependent): cysM (KJS94_04065).
Naringenin <=> Naringenin 7-O-beta-D-glucoside. Naringenin 7-O-beta-D-glucoside + H2O <=> Naringenin + beta-D-Glucose (R13081, EC 3.2.1.21). Catalysed by beta-glucosidase: KJS94_13555, bglX; beta-glucosidase: KJS94_06655.
Tyramine <=> 4-Hydroxyphenylacetaldehyde. Tyramine + H2O + Oxygen <=> 4-Hydroxyphenylacetaldehyde + Ammonia + Hydrogen peroxide (R02382, EC 1.4.3.4). Catalysed by monoamine oxidase: KJS94_17645.
(S)-4-Hydroxymandelonitrile <=> Dhurrin. Dhurrin + H2O <=> (S)-4-Hydroxymandelonitrile + beta-D-Glucose (R10035, EC 3.2.1.21). Catalysed by beta-glucosidase: KJS94_13555, bglX; beta-glucosidase: KJS94_06655.
N-Acylsphingosine <=> Glucosylceramide. Glucosylceramide + H2O <=> D-Glucose + N-Acylsphingosine (R01498, EC 3.2.1.45). Catalysed by glucosylceramidase: KJS94_15340.
Reduced FMN <=> Prenylated FMNH2. Dimethylallyl phosphate + Reduced FMN <=> Prenylated FMNH2 + Orthophosphate (R11225, EC 2.5.1.129). Catalysed by flavin prenyltransferase: KJS94_00835.
Dopamine <=> 3,4-Dihydroxyphenylacetaldehyde. Dopamine + H2O + Oxygen <=> 3,4-Dihydroxyphenylacetaldehyde + Ammonia + Hydrogen peroxide (R04300, EC 1.4.3.4). Catalysed by monoamine oxidase: KJS94_17645.
3-Methoxytyramine <=> 3-Methoxy-4-hydroxyphenylacetaldehyde. 3-Methoxytyramine + H2O + Oxygen <=> 3-Methoxy-4-hydroxyphenylacetaldehyde + Hydrogen peroxide + Ammonia (R04890, EC 1.4.3.4). Catalysed by monoamine oxidase: KJS94_17645.
5-Oxoproline <=> L-Glutamate. ATP + 5-Oxoproline + 2 H2O <=> ADP + Orthophosphate + L-Glutamate (R00251, EC 3.5.2.9). Catalysed by 5-oxoprolinase (ATP-hydrolysing) subunit A: pxpA (KJS94_13200).
Propanoate <=> Propanoyl-CoA. ATP + Propanoate + CoA <=> AMP + Diphosphate + Propanoyl-CoA (R00925, EC 6.2.1.1). Catalysed by acetyl-CoA synthetase: acsA, acs.
D-Tagatose 6-phosphate <=> D-Tagatose 1,6-bisphosphate. D-Tagatose 6-phosphate + ATP <=> D-Tagatose 1,6-bisphosphate + ADP (R03236, EC 2.7.1.11). Catalysed by 6-phosphofructokinase 1: pfkA; 6-phosphofructokinase 2: KJS94_13150.
D-Tagatose 6-phosphate <=> D-Tagatose 1,6-bisphosphate. CTP + D-Tagatose 6-phosphate <=> CDP + D-Tagatose 1,6-bisphosphate (R03237, EC 2.7.1.11). Catalysed by 6-phosphofructokinase 1: pfkA; 6-phosphofructokinase 2: KJS94_13150.
D-Tagatose 6-phosphate <=> D-Tagatose 1,6-bisphosphate. UTP + D-Tagatose 6-phosphate <=> UDP + D-Tagatose 1,6-bisphosphate (R03238, EC 2.7.1.11). Catalysed by 6-phosphofructokinase 1: pfkA; 6-phosphofructokinase 2: KJS94_13150.
D-Tagatose 6-phosphate <=> D-Tagatose 1,6-bisphosphate. ITP + D-Tagatose 6-phosphate <=> IDP + D-Tagatose 1,6-bisphosphate (R03239, EC 2.7.1.11). Catalysed by 6-phosphofructokinase 1: pfkA; 6-phosphofructokinase 2: KJS94_13150.
myo-Inositol 4-phosphate <=> myo-Inositol. myo-Inositol 4-phosphate + H2O <=> myo-Inositol + Orthophosphate (R01186, EC 3.1.3.25). Catalysed by myo-inositol-1(or 4)-monophosphatase: KJS94_13275.
Agmatine <=> N-Carbamoylputrescine. Agmatine + H2O <=> N-Carbamoylputrescine + Ammonia (R01416, EC 3.5.3.12). Catalysed by agmatine deiminase: KJS94_07175.
4-Aminobutyraldehyde <=> 4-Aminobutanoate. 4-Aminobutyraldehyde + NADP+ + H2O <=> 4-Aminobutanoate + NADPH + H+ (R01986, EC 1.2.1.3). Catalysed by aldehyde dehydrogenase (NAD+): KJS94_15810.
4-Aminobutyraldehyde <=> 4-Aminobutanoate. 4-Aminobutyraldehyde + NAD+ + H2O <=> 4-Aminobutanoate + NADH + H+ (R02549, EC 1.2.1.3). Catalysed by aldehyde dehydrogenase (NAD+): KJS94_15810.
L-Noradrenaline <=> 3,4-Dihydroxymandelaldehyde. L-Noradrenaline + H2O + Oxygen <=> 3,4-Dihydroxymandelaldehyde + Ammonia + Hydrogen peroxide (R02532, EC 1.4.3.4). Catalysed by monoamine oxidase: KJS94_17645.
3,4-Dihydroxymandelaldehyde <=> L-Adrenaline. L-Adrenaline + H2O + Oxygen <=> 3,4-Dihydroxymandelaldehyde + Methylamine + Hydrogen peroxide (R02919, EC 1.4.3.4). Catalysed by monoamine oxidase: KJS94_17645.
L-Metanephrine <=> 3-Methoxy-4-hydroxyphenylglycolaldehyde. L-Metanephrine + H2O + Oxygen <=> 3-Methoxy-4-hydroxyphenylglycolaldehyde + Hydrogen peroxide + Methylamine (R04894, EC 1.4.3.4). Catalysed by monoamine oxidase: KJS94_17645.
L-Normetanephrine <=> 3-Methoxy-4-hydroxyphenylglycolaldehyde. L-Normetanephrine + H2O + Oxygen <=> 3-Methoxy-4-hydroxyphenylglycolaldehyde + Ammonia + Hydrogen peroxide (R04893, EC 1.4.3.4). Catalysed by monoamine oxidase: KJS94_17645.
L-Glutamate 5-semialdehyde <=> L-Glutamate. L-Glutamate 5-semialdehyde + NAD+ + H2O <=> L-Glutamate + NADH + H+ (R00245, EC 1.2.1.88). Catalysed by 1-pyrroline-5-carboxylate dehydrogenase: pruA.
D-Galactose <=> D-Tagatose (R13545, EC 5.3.1.4). Catalysed by L-arabinose isomerase: KJS94_11890.
Raffinose <=> Melibiose. Raffinose + H2O <=> Melibiose + D-Fructose (R02410, EC 3.2.1.26). Catalysed by beta-fructofuranosidase: KJS94_06175.
Stachyose <=> D-Gal alpha 1->6D-Gal alpha 1->6D-Glucose. Stachyose + H2O <=> D-Gal alpha 1->6D-Gal alpha 1->6D-Glucose + D-Fructose (R03635, EC 3.2.1.26). Catalysed by beta-fructofuranosidase: KJS94_06175.
sn-Glycerol 3-phosphate <=> Glycerone phosphate. sn-Glycerol 3-phosphate + NAD+ <=> Glycerone phosphate + NADH + H+ (R00842, EC 1.1.1.94). Catalysed by glycerol-3-phosphate dehydrogenase (NAD(P)+): KJS94_16780.
sn-Glycerol 3-phosphate <=> Glycerone phosphate. sn-Glycerol 3-phosphate + NADP+ <=> Glycerone phosphate + NADPH + H+ (R00844, EC 1.1.1.94). Catalysed by glycerol-3-phosphate dehydrogenase (NAD(P)+): KJS94_16780.
sn-Glycerol 3-phosphate <=> Glycerol. ATP + Glycerol <=> ADP + sn-Glycerol 3-phosphate (R00847, EC 2.7.1.30). Catalysed by glycerol kinase: glpK (KJS94_10170).
sn-Glycerol 3-phosphate <=> Glycerone phosphate. sn-Glycerol 3-phosphate + FAD <=> Glycerone phosphate + FADH2 (R00848, EC 1.1.5.3). Catalysed by glycerol-3-phosphate dehydrogenase: KJS94_10175.
sn-Glycerol 3-phosphate <=> 1-Acyl-sn-glycerol 3-phosphate. Acyl phosphate + sn-Glycerol 3-phosphate <=> 1-Acyl-sn-glycerol 3-phosphate + Orthophosphate (R12241, EC 2.3.1.275). Catalysed by acyl phosphate:glycerol-3-phosphate acyltransferase: plsY (KJS94_04600).
N-Acetyl-D-glucosamine 6-phosphate <=> D-Glucosamine 6-phosphate. N-Acetyl-D-glucosamine 6-phosphate + H2O <=> D-Glucosamine 6-phosphate + Acetate (R02059, EC 3.5.1.25). Catalysed by N-acetylglucosamine-6-phosphate deacetylase: nagA (KJS94_13290).
N-Acetyl-D-glucosamine 6-phosphate <=> N-Acetylmuramic acid 6-phosphate. (R)-Lactate + N-Acetyl-D-glucosamine 6-phosphate <=> N-Acetylmuramic acid 6-phosphate + H2O (R08555, EC 4.2.1.126). Catalysed by N-acetylmuramic acid 6-phosphate etherase: murQ (KJS94_02295).
Globotriaosylceramide <=> Globoside. H2O + Globoside <=> N-Acetyl-D-galactosamine + Globotriaosylceramide (R05963, EC 3.2.1.52). Catalysed by hexosaminidase: KJS94_02250, KJS94_04085, KJS94_05830.
GM3 <=> GM2. GM2 + H2O <=> GM3 + N-Acetyl-D-galactosamine (R06004, EC 3.2.1.52). Catalysed by hexosaminidase: KJS94_02250, KJS94_04085, KJS94_05830.
4-Deoxy-L-threo-hex-4-enopyranuronate <=> 5-Dehydro-4-deoxy-D-glucuronate (R13196, EC 4.2.99.25). Catalysed by unsaturated pyranuronate lyase: KJS94_02435.
Cardiolipin <=> Phosphatidylglycerol. 2 Phosphatidylglycerol <=> Cardiolipin + Glycerol (R07390, EC 2.7.8.-). Catalysed by cardiolipin synthase A/B: KJS94_08455.
D-Glucose 6-phosphate <=> D-Glucose. ATP + D-Glucose <=> ADP + D-Glucose 6-phosphate (R00299, EC 2.7.1.2). Catalysed by glucokinase: KJS94_05090, KJS94_09585.
D-Glucose 6-phosphate <=> D-Fructose 6-phosphate (R00771, EC 5.3.1.9). Catalysed by glucose-6-phosphate isomerase: pgi.
Lactosylceramide sulfate <=> Gangliotriaosylceramide-II3 sulfate. Gangliotriaosylceramide-II3 sulfate + H2O <=> Lactosylceramide sulfate + N-Acetyl-D-galactosamine (R12963, EC 3.2.1.52). Catalysed by hexosaminidase: KJS94_02250, KJS94_04085, KJS94_05830.
Glutathione <=> Cys-Gly. Glutathione + H2O <=> Cys-Gly + L-Glutamate (R00494, EC 3.4.19.13). Catalysed by gamma-glutamyltranspeptidase / glutathione hydrolase: ggt (KJS94_01555).
Glutathione <=> (5-L-Glutamyl)-L-amino acid. Glutathione + L-Amino acid <=> Cys-Gly + (5-L-Glutamyl)-L-amino acid (R01262, EC 2.3.2.2). Catalysed by gamma-glutamyltranspeptidase / glutathione hydrolase: ggt.
R-S-Glutathione <=> R-S-Cysteinylglycine. R-S-Glutathione + H2O <=> R-S-Cysteinylglycine + L-Glutamate (R03916, EC 2.3.2.2). Catalysed by gamma-glutamyltranspeptidase / glutathione hydrolase: ggt.
Glutathione disulfide <=> Glutathione. Hydrogen peroxide + 2 Glutathione <=> Glutathione disulfide + 2 H2O (R00274, EC 1.11.1.9). Catalysed by glutathione peroxidase: KJS94_10960, KJS94_15815.
L-Fucono-1,5-lactone <=> L-Fuconate. L-Fucono-1,5-lactone + H2O <=> L-Fuconate (R10689, EC 3.1.1.120). Catalysed by L-fucono-1,5-lactonase: KJS94_02125.
4-Hydroxy-2-oxoglutarate <=> Glyoxylate. 4-Hydroxy-2-oxoglutarate <=> Pyruvate + Glyoxylate (R00470, EC 4.1.3.42). Catalysed by 2-dehydro-3-deoxyphosphogluconate aldolase / (4S)-4-hydroxy-2-oxoglutarate aldolase: eda.
L-Asparagine <=> L-Aspartate. L-Asparagine + H2O <=> L-Aspartate + Ammonia (R00485, EC 3.5.1.1). Catalysed by L-asparaginase: KJS94_09935.
L-Asparagine <=> L-Aspartate. ATP + L-Aspartate + L-Glutamine + H2O <=> AMP + Diphosphate + L-Asparagine + L-Glutamate (R00578, EC 6.3.5.4). Catalysed by asparagine synthase (glutamine-hydrolysing): asnB (KJS94_13930).
ITP <=> IMP. ITP + H2O <=> IMP + Diphosphate (R00720, EC 3.6.1.66). Catalysed by XTP/dITP diphosphohydrolase: rdgB.
ITP <=> IDP. ATP + IDP <=> ADP + ITP (R00722, EC 2.7.4.6). Catalysed by nucleoside-diphosphate kinase: KJS94_05410.
Ethanol <=> Acetaldehyde. Ethanol + NADP+ <=> Acetaldehyde + NADPH + H+ (R00746, EC 1.1.1.2). Catalysed by alcohol dehydrogenase (NADP+): KJS94_03830.
O-Acetyl-L-homoserine <=> L-Homocysteine. O-Acetyl-L-homoserine + Hydrogen sulfide <=> L-Homocysteine + Acetate (R01287, EC 2.5.1.49). Catalysed by O-acetylhomoserine (thiol)-lyase: KJS94_14835.
2-Oxosuccinamate <=> Oxaloacetate. 2-Oxosuccinamate + H2O <=> Oxaloacetate + Ammonia (R00348, EC 3.5.1.3). Catalysed by omega-amidase: KJS94_13295.
D-Xylose <=> D-Xylulose (R01432, EC 5.3.1.5). Catalysed by xylose isomerase: xylA.
Deoxycytidine <=> dCMP. dCMP + H2O <=> Deoxycytidine + Orthophosphate (R01664, EC 3.1.3.5). Catalysed by 5'-nucleotidase: KJS94_18190; 5'/3'-nucleotidase: surE.
Deoxycytidine <=> dCMP. ATP + Deoxycytidine <=> ADP + dCMP (R01666, EC 2.7.1.74). Catalysed by deoxyadenosine/deoxycytidine kinase: KJS94_08620.
Pyridoxal <=> Pyridoxamine. Pyridoxamine + H2O + Oxygen <=> Pyridoxal + Ammonia + Hydrogen peroxide (R01710, EC 1.4.3.5). Catalysed by pyridoxamine 5'-phosphate oxidase: pdxH.
Pyridoxal <=> Pyridoxine. Pyridoxine + Oxygen <=> Pyridoxal + Hydrogen peroxide (R01711, EC 1.4.3.5). Catalysed by pyridoxamine 5'-phosphate oxidase: pdxH.
(R)-S-Lactoylglutathione <=> (R)-Lactate. (R)-S-Lactoylglutathione + H2O <=> Glutathione + (R)-Lactate (R01736, EC 3.1.2.6). Catalysed by hydroxyacylglutathione hydrolase: KJS94_08450, KJS94_10135, KJS94_12270, KJS94_16165.
O-Acetyl-L-homoserine <=> L-Homoserine. Acetyl-CoA + L-Homoserine <=> CoA + O-Acetyl-L-homoserine (R01776, EC 2.3.1.31). Catalysed by homoserine O-acetyltransferase/O-succinyltransferase: metX.
O-Acetyl-L-homoserine <=> L-Homocysteine. O-Acetyl-L-homoserine + Thiosulfate + Thioredoxin + H+ <=> L-Homocysteine + Sulfite + Thioredoxin disulfide + Acetate (R02026). Catalysed by O-acetylhomoserine (thiol)-lyase: KJS94_14835.
Imidazole-4-acetaldehyde <=> Imidazole-4-acetate. Imidazole-4-acetaldehyde + NAD+ + H2O <=> Imidazole-4-acetate + NADH + H+ (R04065, EC 1.2.1.3). Catalysed by aldehyde dehydrogenase (NAD+): KJS94_15810.
N-Methylhistamine <=> Methylimidazole acetaldehyde. N-Methylhistamine + H2O + Oxygen <=> Methylimidazole acetaldehyde + Ammonia + Hydrogen peroxide (R04674, EC 1.4.3.4). Catalysed by monoamine oxidase: KJS94_17645.
Mannitol <=> D-Mannitol 1-phosphate. D-Mannitol 1-phosphate + H2O <=> Mannitol + Orthophosphate (R02167, EC 3.1.3.22). Catalysed by mannitol-1-/sugar-/sorbitol-6-phosphatase: KJS94_10060; mannitol-1-/sugar-/sorbitol-6-/2-deoxyglucose-6-phosphatase: hxpB (KJS94_01360).
Nicotinamide-beta-riboside <=> Nicotinamide. Nicotinamide-beta-riboside + Orthophosphate <=> Nicotinamide + alpha-D-Ribose 1-phosphate (R02294, EC 2.4.2.1). Catalysed by purine-nucleoside phosphorylase: KJS94_03015.
Nicotinamide-beta-riboside <=> Nicotinamide D-ribonucleotide. Nicotinamide D-ribonucleotide + H2O <=> Nicotinamide-beta-riboside + Orthophosphate (R02323, EC 3.1.3.5). Catalysed by 5'-nucleotidase: KJS94_18190; 5'/3'-nucleotidase: surE.
L-Rhamnose <=> L-Rhamnulose (R02437, EC 5.3.1.14). Catalysed by L-rhamnose isomerase / sugar isomerase: KJS94_11845.
Deoxycytidine <=> Deoxyuridine. Deoxycytidine + H2O <=> Deoxyuridine + Ammonia (R02485, EC 3.5.4.5). Catalysed by cytidine deaminase: KJS94_04810.
Deoxyuridine <=> dUMP. dUMP + H2O <=> Deoxyuridine + Orthophosphate (R02102, EC 3.1.3.5). Catalysed by 5'-nucleotidase: KJS94_18190; 5'/3'-nucleotidase: surE.
Deoxyuridine <=> Uracil. Deoxyuridine + Orthophosphate <=> Uracil + 2-Deoxy-D-ribose 1-phosphate (R02484, EC 2.4.2.1). Catalysed by purine-nucleoside phosphorylase: KJS94_03015.
(R)-S-Lactoylglutathione <=> Methylglyoxal. (R)-S-Lactoylglutathione <=> Glutathione + Methylglyoxal (R02530, EC 4.4.1.5). Catalysed by lactoylglutathione lyase: KJS94_11505.
beta-D-Fructose 6-phosphate <=> alpha-D-Glucose 6-phosphate. alpha-D-Glucose 6-phosphate <=> beta-D-Fructose 6-phosphate (R02740, EC 5.3.1.9). Catalysed by glucose-6-phosphate isomerase: pgi.
2-Deoxy-D-ribose 5-phosphate <=> D-Glyceraldehyde 3-phosphate. 2-Deoxy-D-ribose 5-phosphate <=> D-Glyceraldehyde 3-phosphate + Acetaldehyde (R01066, EC 4.1.2.4). Catalysed by deoxyribose-phosphate aldolase: deoC (KJS94_00210).
3-Oxoacyl-[acyl-carrier protein] <=> (3R)-3-Hydroxyacyl-[acyl-carrier protein]. (3R)-3-Hydroxyacyl-[acyl-carrier protein] + NADP+ <=> 3-Oxoacyl-[acyl-carrier protein] + NADPH + H+ (R02767, EC 1.1.1.100). Catalysed by 3-oxoacyl-[acyl-carrier protein] reductase: fabG.
(3R)-3-Hydroxyacyl-[acyl-carrier protein] <=> trans-2,3-Dehydroacyl-[acyl-carrier protein]. (3R)-3-Hydroxyacyl-[acyl-carrier protein] <=> trans-2,3-Dehydroacyl-[acyl-carrier protein] + H2O (R10208, EC 4.2.1.59). Catalysed by UDP-3-O-[3-hydroxymyristoyl] N-acetylglucosamine deacetylase / 3-hydroxyacyl-[acyl-carrier-protein] dehydratase: KJS94_17380.
UDP-N-acetylmuramoyl-L-alanine <=> UDP-N-acetylmuramoyl-L-alanyl-D-glutamate. ATP + UDP-N-acetylmuramoyl-L-alanine + D-Glutamate <=> ADP + Orthophosphate + UDP-N-acetylmuramoyl-L-alanyl-D-glutamate (R02783, EC 6.3.2.9). Catalysed by UDP-N-acetylmuramoylalanine--D-glutamate ligase: murD (KJS94_17945).
UDP-N-acetylmuramoyl-L-alanyl-gamma-D-glutamyl-L-lysine <=> UDPMurNAc(oyl-L-Ala-D-gamma-Glu-L-Lys-D-Ala-D-Ala). ATP + UDP-N-acetylmuramoyl-L-alanyl-gamma-D-glutamyl-L-lysine + D-Alanyl-D-alanine <=> ADP + Orthophosphate + UDPMurNAc(oyl-L-Ala-D-gamma-Glu-L-Lys-D-Ala-D-Ala) (R04573, EC 6.3.2.10). Catalysed by Alr-MurF fusion protein: KJS94_10000; UDP-N-acetylmuramoyl-tripeptide--D-alanyl-D-alanine ligase: KJS94_09880.
UDPMurNAc(oyl-L-Ala-D-gamma-Glu-L-Lys-D-Ala-D-Ala) <=> MurAc(oyl-L-Ala-D-gamma-Glu-L-Lys-D-Ala-D-Ala)-diphospho-undecaprenol. UDPMurNAc(oyl-L-Ala-D-gamma-Glu-L-Lys-D-Ala-D-Ala) + di-trans,poly-cis-Undecaprenyl phosphate <=> UMP + MurAc(oyl-L-Ala-D-gamma-Glu-L-Lys-D-Ala-D-Ala)-diphospho-undecaprenol (R05629, EC 2.7.8.13). Catalysed by phospho-N-acetylmuramoyl-pentapeptide-transferase: mraY.
MurAc(oyl-L-Ala-D-gamma-Glu-L-Lys-D-Ala-D-Ala)-diphospho-undecaprenol <=> Undecaprenyl-diphospho-N-acetylmuramoyl-(N-acetylglucosamine)-L-alanyl-gamma-D-glutamyl-L-lysyl-D-alanyl-D-alanine. MurAc(oyl-L-Ala-D-gamma-Glu-L-Lys-D-Ala-D-Ala)-diphospho-undecaprenol + UDP-N-acetyl-alpha-D-glucosamine <=> Undecaprenyl-diphospho-N-acetylmuramoyl-(N-acetylglucosamine)-L-alanyl-gamma-D-glutamyl-L-lysyl-D-alanyl-D-alanine + UDP (R05662, EC 2.4.1.227). Catalysed by UDP-N-acetylglucosamine--N-acetylmuramyl-(pentapeptide) pyrophosphoryl-undecaprenol N-acetylglucosamine transferase: murG.
XTP <=> Xanthosine 5'-phosphate. XTP + H2O <=> Xanthosine 5'-phosphate + Diphosphate (R02720, EC 3.6.1.66). Catalysed by XTP/dITP diphosphohydrolase: rdgB.
5-Hydroxyindoleacetaldehyde <=> Serotonin. Serotonin + H2O + Oxygen <=> 5-Hydroxyindoleacetaldehyde + Ammonia + Hydrogen peroxide (R02908, EC 1.4.3.4). Catalysed by monoamine oxidase: KJS94_17645.
Pantetheine <=> Pantetheine 4'-phosphate. ATP + Pantetheine <=> ADP + Pantetheine 4'-phosphate (R02971, EC 2.7.1.33). Catalysed by type III pantothenate kinase: KJS94_12120.
4-Trimethylammoniobutanal <=> 4-Trimethylammoniobutanoate. 4-Trimethylammoniobutanal + NAD+ + H2O <=> 4-Trimethylammoniobutanoate + NADH + H+ (R03283, EC 1.2.1.3). Catalysed by aldehyde dehydrogenase (NAD+): KJS94_15810.
3-Carboxy-cis,cis-muconate <=> 3,4-Dihydroxybenzoate. 3,4-Dihydroxybenzoate + Oxygen <=> 3-Carboxy-cis,cis-muconate (R01631, EC 1.13.11.3). Catalysed by protocatechuate 3,4-dioxygenase, beta subunit: KJS94_11370.
3'-AMP <=> Adenosine. 3'-AMP + H2O <=> Adenosine + Orthophosphate (R01562, EC 3.1.3.6). Catalysed by 5'/3'-nucleotidase: surE.
3'-UMP <=> Uridine. 3'-UMP + H2O <=> Uridine + Orthophosphate (R01877, EC 3.1.3.6). Catalysed by 5'/3'-nucleotidase: surE.
Carbamate <=> Carbamoyl phosphate. ATP + Carbamate <=> ADP + Carbamoyl phosphate (R01395, EC 6.3.5.5). Catalysed by carbamoyl-phosphate synthase large subunit: carB; carbamoyl-phosphate synthase small subunit: carA.
D-Allose 6-phosphate <=> D-Allulose 6-phosphate (R09030, EC 5.3.1.6). Catalysed by ribose 5-phosphate isomerase B: rpiB.
Hydrogen selenide <=> Selenophosphoric acid. ATP + Hydrogen selenide + H2O <=> AMP + Selenophosphoric acid + Orthophosphate (R03595, EC 2.7.9.3). Catalysed by selenide, water dikinase: selD (KJS94_13830).
Glutaminyl-tRNA <=> L-Glutamine. ATP + L-Glutamine + tRNA(Gln) <=> AMP + Diphosphate + Glutaminyl-tRNA (R03652, EC 6.1.1.18). Catalysed by glutaminyl-tRNA synthetase: KJS94_07145.
Aminoacetone <=> Methylglyoxal. Aminoacetone + H2O + Oxygen <=> Methylglyoxal + Ammonia + Hydrogen peroxide (R02529, EC 1.4.3.4). Catalysed by monoamine oxidase: KJS94_17645.
Glutaminyl-tRNA <=> L-Glutamyl-tRNA(Gln). Glutaminyl-tRNA + L-Glutamate + Orthophosphate + ADP <=> L-Glutamyl-tRNA(Gln) + L-Glutamine + ATP + H2O (R03905, EC 6.3.5.7). Catalysed by aspartyl-tRNA(Asn)/glutamyl-tRNA(Gln) amidotransferase subunit A: gatA (KJS94_17490); aspartyl-tRNA(Asn)/glutamyl-tRNA(Gln) amidotransferase subunit B: gatB (KJS94_10720); aspartyl-tRNA(Asn)/glutamyl-tRNA(Gln) amidotransferase subunit C: gatC (KJS94_08630).
3'-CMP <=> Cytidine. 3'-CMP + H2O <=> Cytidine + Orthophosphate (R02370, EC 3.1.3.6). Catalysed by 5'/3'-nucleotidase: surE.
Globoside <=> alpha-D-Galactosyl-(1->4)-beta-D-galactosyl-(1->4)-beta-D-glucosyl-(1<->1)-ceramide. alpha-D-Galactosyl-(1->4)-beta-D-galactosyl-(1->4)-beta-D-glucosyl-(1<->1)-ceramide + N-Acetyl-D-galactosamine <=> Globoside + H2O (R04184, EC 3.2.1.52). Catalysed by hexosaminidase: KJS94_02250, KJS94_04085, KJS94_05830.
N-Acetyl-D-galactosaminyl-(N-acetylneuraminyl)-D-galactosyl-D-glucosylceramide <=> GM3. N-Acetyl-D-galactosaminyl-(N-acetylneuraminyl)-D-galactosyl-D-glucosylceramide + H2O <=> GM3 + N-Acetyl-D-galactosamine (R04586, EC 3.2.1.52). Catalysed by hexosaminidase: KJS94_02250, KJS94_04085, KJS94_05830.
5-Hydroxyindoleacetaldehyde <=> 5-Hydroxyindoleacetate. 5-Hydroxyindoleacetaldehyde + NAD+ + H2O <=> 5-Hydroxyindoleacetate + H+ + NADH (R04903, EC 1.2.1.3). Catalysed by aldehyde dehydrogenase (NAD+): KJS94_15810.
5-Hydroxykynurenamine <=> 4,6-Dihydroxyquinoline. 5-Hydroxykynurenamine + H2O + Oxygen <=> 4,6-Dihydroxyquinoline + Ammonia + Hydrogen peroxide + H2O (R04908, EC 1.4.3.4). Catalysed by monoamine oxidase: KJS94_17645.
L-Selenocystathionine <=> Selenohomocysteine. L-Selenocystathionine + H2O <=> Selenohomocysteine + Ammonia + Pyruvate (R04941, EC 4.4.1.13). Catalysed by cysteine-S-conjugate beta-lyase: KJS94_00080, KJS94_13935.
Selenohomocysteine <=> L-Selenomethionine. Selenohomocysteine + 5-Methyltetrahydropteroyltri-L-glutamate <=> L-Selenomethionine + Tetrahydropteroyltri-L-glutamate (R09365, EC 2.1.1.13). Catalysed by 5-methyltetrahydrofolate--homocysteine methyltransferase: metH.
L-Selenomethionine <=> Methaneselenol. L-Selenomethionine + H2O <=> Methaneselenol + Ammonia + 2-Oxobutanoate (R04770, EC 4.4.1.11). Catalysed by methionine-gamma-lyase: KJS94_00940.
L-Selenomethionine <=> Selenomethionyl-tRNA(Met). ATP + L-Selenomethionine + tRNA(Met) <=> AMP + Diphosphate + Selenomethionyl-tRNA(Met) (R04773, EC 6.1.1.10). Catalysed by methionyl-tRNA synthetase: metG (KJS94_18020).
GA2 <=> Lactosylceramide. GA2 + H2O <=> Lactosylceramide + N-Acetyl-D-galactosamine (R03492, EC 3.2.1.52). Catalysed by hexosaminidase: KJS94_02250, KJS94_04085, KJS94_05830.
Guanosine 3'-phosphate <=> Guanosine. Guanosine 3'-phosphate + H2O <=> Guanosine + Orthophosphate (R02148, EC 3.1.3.6). Catalysed by 5'/3'-nucleotidase: surE.
trans-3-Chloroacrylic acid <=> trans-3-Chloroallyl aldehyde. trans-3-Chloroallyl aldehyde + H2O <=> trans-3-Chloroacrylic acid + 2 H+ (R05237, EC 1.2.1.3). Catalysed by aldehyde dehydrogenase (NAD+): KJS94_15810.
cis-3-Chloroacrylic acid <=> cis-3-Chloroallyl aldehyde. cis-3-Chloroallyl aldehyde + H2O <=> cis-3-Chloroacrylic acid + 2 H+ (R05238, EC 1.2.1.3). Catalysed by aldehyde dehydrogenase (NAD+): KJS94_15810.
Chloroacetic acid <=> Chloroacetaldehyde. Chloroacetaldehyde + NAD+ + H2O <=> Chloroacetic acid + NADH + H+ (R05286, EC 1.2.1.3). Catalysed by aldehyde dehydrogenase (NAD+): KJS94_15810.
cis-2-Chloro-4-carboxymethylenebut-2-en-1,4-olide <=> 2-Chloromaleylacetate. cis-2-Chloro-4-carboxymethylenebut-2-en-1,4-olide + H2O <=> 2-Chloromaleylacetate (R05511, EC 3.1.1.45). Catalysed by carboxymethylenebutenolidase: KJS94_07660.
L-Allothreonine <=> Glycine. L-Allothreonine <=> Glycine + Acetaldehyde (R06171, EC 4.1.2.48). Catalysed by threonine aldolase: ltaE.
4-Fluoromuconolactone <=> 2-Maleylacetate. 4-Fluoromuconolactone + H2O <=> 2-Maleylacetate + Hydrofluoric acid (R08121, EC 3.1.1.45). Catalysed by carboxymethylenebutenolidase: KJS94_07660.
Linamarin <=> Acetone cyanohydrin. Linamarin + H2O <=> Acetone cyanohydrin + beta-D-Glucose (R10040, EC 3.2.1.21). Catalysed by beta-glucosidase: KJS94_13555, bglX; beta-glucosidase: KJS94_06655.
(2-Amino-1-hydroxyethyl)phosphonate <=> Glycine. (2-Amino-1-hydroxyethyl)phosphonate + Oxygen <=> Glycine + Orthophosphate (R10722, EC 1.13.11.78). Catalysed by 2-amino-1-hydroxyethylphosphonate dioxygenase (glycine-forming): KJS94_02230.
(S)-2-Aminobutanoate <=> 2-Oxobutanoate. (S)-2-Aminobutanoate + 2-Oxoglutarate <=> 2-Oxobutanoate + L-Glutamate (R10991, EC 2.6.1.42). Catalysed by branched-chain amino acid aminotransferase: KJS94_07595, KJS94_07950.
Isomaltose <=> D-Glucose. Isomaltose + H2O <=> alpha-D-Glucose + D-Glucose (R01718, EC 3.2.1.10). Catalysed by oligo-1,6-glucosidase: KJS94_06650.
H. pylori KDO2-lipid IVA <=> Stearoyl-KDO2-lipid IVA. Octadecanoyl-[acyl-carrier protein] + H. pylori KDO2-lipid IVA <=> Stearoyl-KDO2-lipid IVA + Acyl-carrier protein (R12193, EC 2.3.1.-). Catalysed by Kdo2-lipid IVA lauroyltransferase/acyltransferase: KJS94_16175.
Acyl-[acyl-carrier protein] <=> Acyl phosphate. Acyl-[acyl-carrier protein] + Orthophosphate <=> Acyl phosphate + Acyl-carrier protein (R12240, EC 2.3.1.274). Catalysed by phosphate acyltransferase: plsX (KJS94_05770).
Daidzin <=> Daidzein. Daidzin + H2O <=> Daidzein + beta-D-Glucose (R13051, EC 3.2.1.21). Catalysed by beta-glucosidase: KJS94_13555, bglX; beta-glucosidase: KJS94_06655.
beta-L-Fucopyranose <=> L-Fucono-1,5-lactone. beta-L-Fucopyranose + NADP+ <=> L-Fucono-1,5-lactone + NADPH + H+ (R13105, EC 1.1.1.435). Catalysed by L-fucose dehydrogenase: KJS94_02130.
2-Aminoethylphosphonate <=> Phosphonoacetaldehyde. 2-Aminoethylphosphonate + Oxygen + H2O <=> Phosphonoacetaldehyde + Ammonia + Hydrogen peroxide (R13389, EC 1.5.3.27). Catalysed by 2-(methylaminoethyl)phosphonate oxidase: KJS94_02240.
Acyl-[acyl-carrier protein] + Malonyl-[acyl-carrier protein] <=> 3-Oxoacyl-[acyl-carrier protein] + CO2 + Acyl-carrier protein (R02768, EC 2.3.1.179). Catalysed by 3-oxoacyl-[acyl-carrier-protein] synthase II: fabF.

Other genes on the map:
atpB (KJS94_17060): F-type H+-transporting ATPase subunit a [K02108]
atpF (KJS94_17070): F-type H+-transporting ATPase subunit b [K02109]
atpE (KJS94_17065): F-type H+-transporting ATPase subunit c [K02110]
atpA (KJS94_17080): F-type H+/Na+-transporting ATPase subunit alpha [K02111; EC 7.1.2.2, 7.2.2.1]
atpD (KJS94_17850): F-type H+/Na+-transporting ATPase subunit beta [K02112; EC 7.1.2.2, 7.2.2.1]
atpH (KJS94_17075): F-type H+-transporting ATPase subunit delta [K02113]
atpC (KJS94_17855): F-type H+-transporting ATPase subunit epsilon [K02114]
atpG (KJS94_00245): F-type H+-transporting ATPase subunit gamma [K02115]
KJS94_12835: heme-copper oxidase subunit III [K02276; EC 7.1.1.9]
nagB (KJS94_04225): glucosamine-6-phosphate deaminase [K02564; EC 3.5.99.6]
KJS94_09590: glucosamine-6-phosphate deaminase [K02564; EC 3.5.99.6]
KJS94_03150: lipopolysaccharide heptosyltransferase II [K02843; EC 2.4.99.24]
KJS94_17585: O-antigen ligase [K02847; EC 2.4.99.26]
mtgA (KJS94_13240): peptidoglycan glycosyltransferase [K03814; EC 2.4.99.28]
pbpC (KJS94_14850): penicillin-binding protein 1C [K05367; EC 2.4.99.28]
mrdA (KJS94_16960): penicillin-binding protein 2 [K05515; EC 3.4.16.4]
KJS94_07760: c-type cytochrome [K08738]
ccoN (KJS94_09380): cytochrome c oxidase cbb3-type subunit I/II [K15862; EC 7.1.1.9]
KJS94_17240: VCBS repeat-containing protein [K21162]

Modules complete in this genome:
Lysine biosynthesis, DAP aminotransferase pathway, aspartate => lysine (M00527)
Valine/isoleucine biosynthesis, pyruvate => valine / 2-oxobutanoate => isoleucine (M00019)
Cysteine biosynthesis, serine => cysteine (M00021)
Tryptophan biosynthesis, chorismate => tryptophan (M00023)
C10-C20 isoprenoid biosynthesis, bacteria (M00364)
Histidine biosynthesis, PRPP => histidine (M00026)
De novo purine biosynthesis, PRPP + glutamine => IMP (M00048)
Adenine ribonucleotide biosynthesis, IMP => ADP,ATP (M00049)
Guanine ribonucleotide biosynthesis, IMP => GDP,GTP (M00050)
beta-Oxidation, acyl-CoA synthesis (M00086)
CMP-KDO biosynthesis, ribulose-5P => CMP-KDO (M00063)
ADP-LDmanHep biosynthesis, sedoheptulose-7P => ADP-LDmanHep (M00064)
Histidine degradation, histidine => N-formiminoglutamate => glutamate (M00045)
NADH:quinone oxidoreductase, prokaryotes (M00144)
Citrate cycle, first carbon oxidation, oxaloacetate => 2-oxoglutarate (M00010)
Citrate cycle, second carbon oxidation, 2-oxoglutarate => oxaloacetate (M00011)
Glycolysis, core module involving three-carbon compounds (M00002)
Gluconeogenesis, oxaloacetate => fructose-6P (M00003)
Pentose phosphate pathway (Pentose phosphate cycle) (M00004)
PRPP biosynthesis, ribose-5P => PRPP (M00005)
Pentose phosphate pathway, oxidative phase, glucose-6P => ribulose-5P (M00006)
Glycolysis (Embden-Meyerhof pathway), glucose => pyruvate (M00001)
Pentose phosphate pathway, non-oxidative phase, fructose-6P => ribose-5P (M00007)
Citrate cycle (TCA cycle, Krebs cycle) (M00009)
Proline biosynthesis, glutamate => proline (M00015)
Threonine biosynthesis, aspartate => homoserine => threonine (M00018)
Coenzyme A biosynthesis, pantothenate => CoA (M00120)
Heme biosynthesis, plants and bacteria, glutamate => heme (M00121)
Biotin biosynthesis, pimeloyl-ACP/CoA => biotin (M00123)
C5 isoprenoid biosynthesis, non-mevalonate pathway (M00096)
Isoleucine biosynthesis, pyruvate => 2-oxobutanoate (M00535)
Cytochrome c oxidase, prokaryotes (M00155)
Glycine cleavage system (M00621)
Isoleucine biosynthesis, threonine => 2-oxobutanoate => isoleucine (M00570)
F-type ATPase, prokaryotes and chloroplasts (M00157)
Leucine biosynthesis, 2-oxoisovalerate => 2-oxoisocaproate (M00432)
Fatty acid biosynthesis, elongation (M00083)
CAM (Crassulacean acid metabolism), dark (M00168)
Pyruvate oxidation, pyruvate => acetyl-CoA (M00307)
Phosphatidylethanolamine (PE) biosynthesis, PA => PS => PE (M00093)
dTDP-L-Rha biosynthesis, Glc-1P => dTDP-L-Rha (M00793)
Glycogen biosynthesis, glucose-1P => glycogen/starch (M00854)
Lipoic acid biosynthesis, plants and bacteria, octanoyl-ACP => dihydrolipoyl-E2/H (M00881)
Proline metabolism (M00972)
Menaquinone biosynthesis, futalosine pathway (M00930)
GDP-L-Fuc biosynthesis, GDP-Man => GDP-L-Fuc (M01016)
Zeaxanthin biosynthesis, lycopene => beta-carotene => zeaxanthin (M01045)
GDP-Man biosynthesis, Fru-6P => GDP-Man (M01000)

Related pathways:
Glycolysis / Gluconeogenesis; Citrate cycle (TCA cycle); Pentose phosphate pathway; Pentose and glucuronate interconversions; Fructose and mannose metabolism; Galactose metabolism; Ascorbate and aldarate metabolism; Fatty acid biosynthesis; Fatty acid degradation; Ubiquinone and other terpenoid-quinone biosynthesis; Oxidative phosphorylation; Arginine biosynthesis; Purine metabolism; Pyrimidine metabolism; Alanine, aspartate and glutamate metabolism; Glycine, serine and threonine metabolism; Monobactam biosynthesis; Cysteine and methionine metabolism; Valine, leucine and isoleucine degradation; Valine, leucine and isoleucine biosynthesis; Lysine biosynthesis; Lysine degradation; Penicillin and cephalosporin biosynthesis; Arginine and proline metabolism; Carbapenem biosynthesis; Histidine metabolism; Tyrosine metabolism; Phenylalanine metabolism; Chlorocyclohexane and chlorobenzene degradation; Benzoate degradation; Fluorobenzoate degradation; Tryptophan metabolism; Phenylalanine, tyrosine and tryptophan biosynthesis; Novobiocin biosynthesis; beta-Alanine metabolism; Taurine and hypotaurine metabolism; Phosphonate and phosphinate metabolism; Selenocompound metabolism; Cyanoamino acid metabolism; D-Amino acid metabolism; Glutathione metabolism; Starch and sucrose metabolism; Other glycan degradation; Amino sugar and nucleotide sugar metabolism; Streptomycin biosynthesis; Polyketide sugar unit biosynthesis; Acarbose and validamycin biosynthesis; Lipopolysaccharide biosynthesis; O-Antigen nucleotide sugar biosynthesis; Exopolysaccharide biosynthesis; Peptidoglycan biosynthesis; Teichoic acid biosynthesis; Glycerolipid metabolism; Inositol phosphate metabolism; Glycerophospholipid metabolism; alpha-Linolenic acid metabolism; Sphingolipid metabolism; Pyruvate metabolism; Toluene degradation; Chloroalkane and chloroalkene degradation; Aminobenzoate degradation; Glyoxylate and dicarboxylate metabolism; Propanoate metabolism; Styrene degradation; Butanoate metabolism; C5-Branched dibasic acid metabolism; One carbon pool by folate; Methane metabolism; Carbon fixation by Calvin cycle; Other carbon fixation pathways; Thiamine metabolism; Riboflavin metabolism; Vitamin B6 metabolism; Nicotinate and nicotinamide metabolism; Pantothenate and CoA biosynthesis; Biotin metabolism; Lipoic acid metabolism; Folate biosynthesis; Porphyrin metabolism; Terpenoid backbone biosynthesis; Carotenoid biosynthesis; Pinene, camphor and geraniol degradation; Nitrogen metabolism; Sulfur metabolism; Degradation of flavonoids; Biosynthesis of various plant secondary metabolites; Biosynthesis of unsaturated fatty acids
